Bacteroides fragilis 638R (maitevs/proyecto_redes): Cysteine Metabolism
Organism: Bacteroides fragilis 638R
5 reactions and 11 genes.
The model file names no subsystems; reactions are grouped by the subsystem or pathway that their identifiers have in BiGG, VMH, KEGG or MetaCyc, so a group may be only a fragment of its pathway.

1. Cysteine synthase (CYSS), EC 2.5.1.47, 2.5.1.65
   O-Acetylserine + Hydrosulfide -> Acetate + L-cysteine + H+  (cytosol)
   Genes: 862962_26_peg_3405 or 862962_26_peg_4734

2. Alanyl Aminopeptidase (Cys-Gly) (AMPTASECG), EC 3.4.11.1, 3.4.11.2, 3.4.11.23
   L-cysteinylglycine + H2O -> L-cysteine + Glycine  (cytosol)
   Genes: 862962_26_peg_3204 or 862962_26_peg_778 or 862962_26_peg_666 or 862962_26_peg_4196 or 862962_26_peg_2643

3. 3', 5'-Bisphosphate Nucleotidase (BPNT), EC 3.1.3.7, 3.1.3.97
   H2O + Adenosine 3,5-bismonophosphate(4-) -> AMP + phosphate  (cytosol)
   Genes: 862962_26_peg_1683

4. Sulfate adenyltransferase (SADT2), EC 2.7.7.4
   ATP-energy + GTP + H2O + Sulfate -> 5-adenylyl sulfate(2-) + GDP + phosphate + Diphosphate  (cytosol)
   Genes: 862962_26_peg_1686 and 862962_26_peg_1687

5. Adenylyl-Sulfate Kinase (ADSK), EC 2.7.1.25
   5-adenylyl sulfate(2-) + ATP-energy -> ADP + H+ + Phosphoadenosine phosphosulfate  (cytosol)
   Genes: 862962_26_peg_1685